AGORA2 Staphylococcus aureus B40950: Heme synthesis
Organism: Staphylococcus aureus B40950
10 reactions and 10 genes.

- L-Glutamate 1-semialdehyde ⇌ 5-Amino-4-oxopentanoate in the cytosol. glutamate-1-semialdehyde aminotransferase (EC 5.4.3.8), encoded by U1I_RS11750 or U1I_RS12810. MetaNetX MNXR2422.
- 2 5-Amino-4-oxopentanoate → 2 H2O + H+ + Porphobilinogen in the cytosol. Porphobilinogen Synthase (EC 4.2.1.24), encoded by U1I_RS11755. Rhea 24067; KEGG R00036; MetaNetX MNXR103095.
- H2O + 4 Porphobilinogen → Hydroxymethylbilane + 4 Ammonium in the cytosol. Hydroxymethylbilane Synthase (EC 2.5.1.61, 4.3.1.8), encoded by U1I_RS11765. Rhea 13188; KEGG R00084; MetaNetX MNXR100658.
- Hydroxymethylbilane → H2O + Uroporphyrinogen III in the cytosol. Uroporphyrinogen-Iii Synthase (EC 4.2.1.75), encoded by U1I_RS11760. KEGG R03165; MetaNetX MNXR105139.
- 4 H+ + Uroporphyrinogen III → 4 CO2 + Coproporphyrinogen III in the cytosol. Uroporphyrinogen Decarboxylase (Uroporphyrinogen Iii) (EC 4.1.1.37), encoded by U1I_RS12510. KEGG R03197; MetaNetX MNXR105140.
- Coproporphyrinogen III + 2 H+ + O2 → 2 CO2 + 2 H2O + Protoporphyrinogen IX in the cytosol. Coproporphyrinogen Oxidase (O2 Required) (EC 1.3.3.3), encoded by U1I_RS11345. Rhea 18260; KEGG R03220; MetaNetX MNXR96880.
- 3 O2 + 2 Protoporphyrinogen IX → 6 H2O + 2 Protoporphyrin in the cytosol. protoporphyrin hydrolase (EC 1.3.3.4), encoded by U1I_RS12500. MetaNetX MNXR69777.
- Fe2+ + Protoporphyrin → 2 H+ + Protoheme in the cytosol. Ferrochelatase, Cytosol, encoded by U1I_RS12505. MetaNetX MNXR70157.
- Farnesyl diphosphate + H2O + Protoheme → Heme O + Diphosphate in the cytosol. Heme O synthase (EC 2.5.1.-), encoded by U1I_RS09055. MetaNetX MNXR83103.
- UroporphyrinogenI + 4 H+ → 4 CO2 + Coproporphyrinogen I in the cytosol. uroporphyrinogen decarboxylase (uroporphyrinogen I) (EC 4.1.1.37), encoded by U1I_RS12510. MetaNetX MNXR5289.

Genes: U1I_RS11345, U1I_RS12505, U1I_RS11750, U1I_RS12810, U1I_RS09055, U1I_RS11765, U1I_RS11755, U1I_RS12500, U1I_RS11760, U1I_RS12510